Murein Biosynthesis in Achromobacter xylosoxidans
Subsystem of Achromobacter xylosoxidans GCA_001299265.1 (cristalzucsd/Achromobacter_xylosoxidans), a genome-scale metabolic model of Achromobacter xylosoxidans. It holds 14 reactions and 11 genes.
The model file names no subsystems; reactions are grouped by the subsystem or pathway that their identifiers have in BiGG, VMH, KEGG or MetaCyc, so a group may be only a fragment of its pathway.

1. Murein polymerizing transglycosylase (MPTG)
   2 Undecaprenyl-diphospho-N-acetylmuramoyl-(N-acetylglucosamine)-L-ala-D-glu-meso-2,6-diaminopimeloyl-D-ala-D-ala [cytoplasm] → 2 H+ [cytoplasm] + Two linked disacharide pentapeptide murein units (uncrosslinked, middle of chain) [periplasm] + 2 Undecaprenyl diphosphate [cytoplasm]
   Genes: (G_CUJ01243__46__1 [CUJ01243.1] and G_CUJ32247__46__1 [CUJ32247.1]) or (G_CUJ54861__46__1 [CUJ54861.1] and G_CUJ01243__46__1 [CUJ01243.1]) or (G_CUI45794__46__1 [CUI45794.1] and G_CUJ01243__46__1 [CUJ01243.1]) or (G_CUI90817__46__1 [CUI90817.1] and G_CUJ01243__46__1 [CUJ01243.1])

2. Murein polymerizing transglycosylase 2 (three linked units) (MPTG2)
   Two linked disacharide pentapeptide murein units (uncrosslinked, middle of chain) [periplasm] + Undecaprenyl-diphospho-N-acetylmuramoyl-(N-acetylglucosamine)-L-ala-D-glu-meso-2,6-diaminopimeloyl-D-ala-D-ala [cytoplasm] → H+ [cytoplasm] + Undecaprenyl diphosphate [cytoplasm] + Three linked disacharide pentapeptide murein units (uncrosslinked, middle of chain) [periplasm]
   Genes: (G_CUJ01243__46__1 [CUJ01243.1] and G_CUJ32247__46__1 [CUJ32247.1]) or (G_CUJ54861__46__1 [CUJ54861.1] and G_CUJ01243__46__1 [CUJ01243.1]) or (G_CUI45794__46__1 [CUI45794.1] and G_CUJ01243__46__1 [CUJ01243.1]) or (G_CUI90817__46__1 [CUI90817.1] and G_CUJ01243__46__1 [CUJ01243.1])

3. Murein crosslinking transpeptidase 1A:(A2pm->D-ala) (periplasm) (MCTP2App)
   Three linked disacharide pentapeptide murein units (uncrosslinked, middle of chain) → Three disacharide linked murein units (pentapeptide crosslinked tetrapeptide (A2pm->D-ala) tetrapeptide corsslinked tetrapeptide (A2pm->D-ala)) (middle of chain) + 2 D-Alanine  (periplasm)
   Genes: (G_CUJ49870__46__1 [CUJ49870.1] and G_CUJ01170__46__1 [CUJ01170.1] and G_CUJ54861__46__1 [CUJ54861.1]) or (G_CUJ49870__46__1 [CUJ49870.1] and G_CUJ01170__46__1 [CUJ01170.1] and G_CUI90817__46__1 [CUI90817.1])

4. Murein D,D-carboxypeptidase (murein5px4px4p) (periplasm) (MDDCP2pp), EC 3.4.16.4
   H2O + Three disacharide linked murein units (pentapeptide crosslinked tetrapeptide (A2pm->D-ala) tetrapeptide corsslinked tetrapeptide (A2pm->D-ala)) (middle of chain) → D-Alanine + Three disacharide linked murein units (tetrapeptide crosslinked tetrapeptide (A2pm->D-ala) & tetrapeptide corsslinked tetrapeptide (A2pm->D-ala)) (middle of chain)  (periplasm)
   Genes: G_CUJ57635__46__1 [CUJ57635.1] or G_CUJ53371__46__1 [CUJ53371.1] or G_CUJ53371__46__1 [CUJ53371.1] or G_CUJ49870__46__1 [CUJ49870.1]

5. Murein D,D-carboxypeptidase (murein5p5p) (periplasm) (MDDCP3pp), EC 3.4.16.4
   Two linked disacharide pentapeptide murein units (uncrosslinked, middle of chain) + H2O → Two linked disacharide pentapeptide and tetrapeptide murein units (uncrosslinked, middle of chain) + D-Alanine  (periplasm)
   Genes: G_CUJ57635__46__1 [CUJ57635.1] or G_CUJ53371__46__1 [CUJ53371.1] or G_CUJ53371__46__1 [CUJ53371.1] or G_CUJ49870__46__1 [CUJ49870.1]

6. Murein D,D-carboxypeptidase (murein5p4p) (periplasm) (MDDCP4pp), EC 3.4.16.4
   H2O + Two linked disacharide pentapeptide and tetrapeptide murein units (uncrosslinked, middle of chain) → Two linked disacharide tetrapeptide murein units (uncrosslinked, middle of chain) + D-Alanine  (periplasm)
   Genes: G_CUJ57635__46__1 [CUJ57635.1] or G_CUJ53371__46__1 [CUJ53371.1] or G_CUJ53371__46__1 [CUJ53371.1] or G_CUJ49870__46__1 [CUJ49870.1]

7. Murein L,D-carboxypeptidase (murein4p4p) (periplasm) (MLDCP1Bpp), EC 3.4.17.13
   H2O + Two linked disacharide tetrapeptide murein units (uncrosslinked, middle of chain) → D-Alanine + Two linked disacharide tetrapeptide and tripeptide murein units (uncrosslinked, middle of chain)  (periplasm)
   Genes: G_CUI31407__46__1 [CUI31407.1] or G_CUI36555__46__1 [CUI36555.1]

8. Murein L,D-carboxypeptidase (murein4p3p) (periplasm) (MLDCP2Bpp), EC 3.4.17.13
   H2O + Two linked disacharide tetrapeptide and tripeptide murein units (uncrosslinked, middle of chain) → Two linked disacharide tripeptide murein units (uncrosslinked, middle of chain) + D-Alanine  (periplasm)
   Genes: G_CUI31407__46__1 [CUI31407.1] or G_CUI36555__46__1 [CUI36555.1]

9. Murein L,D-carboxypeptidase (murein5p5p) (periplasm) (MLDCP2App), EC 3.4.17.13
   Two linked disacharide pentapeptide murein units (uncrosslinked, middle of chain) + H2O → D-Alanyl-D-alanine + Two linked disacharide pentapeptide and tripeptide murein units (uncrosslinked, middle of chain)  (periplasm)
   Genes: G_CUI31407__46__1 [CUI31407.1] or G_CUI36555__46__1 [CUI36555.1]

10. Murein D,D-carboxypeptidase (murein5p3p) (periplasm) (MDDCP5pp), EC 3.4.16.4
   H2O + Two linked disacharide pentapeptide and tripeptide murein units (uncrosslinked, middle of chain) → D-Alanine + Two linked disacharide tetrapeptide and tripeptide murein units (uncrosslinked, middle of chain)  (periplasm)
   Genes: G_CUJ57635__46__1 [CUJ57635.1] or G_CUJ53371__46__1 [CUJ53371.1] or G_CUJ53371__46__1 [CUJ53371.1] or G_CUJ49870__46__1 [CUJ49870.1]

11. Murein crosslinking transpeptidase 1A:(A2pm->D-ala) (periplasm) (MCTP1App)
   Two linked disacharide pentapeptide murein units (uncrosslinked, middle of chain) → Two disacharide linked murein units, pentapeptide crosslinked tetrapeptide (A2pm->D-ala) (middle of chain) + D-Alanine  (periplasm)
   Genes: (G_CUJ49870__46__1 [CUJ49870.1] and G_CUJ01170__46__1 [CUJ01170.1] and G_CUJ54861__46__1 [CUJ54861.1]) or (G_CUJ49870__46__1 [CUJ49870.1] and G_CUJ01170__46__1 [CUJ01170.1] and G_CUI90817__46__1 [CUI90817.1])

12. Murein D,D-carboxypeptidase (murein5px4p) (periplasm) (MDDCP1pp), EC 3.4.16.4
   H2O + Two disacharide linked murein units, pentapeptide crosslinked tetrapeptide (A2pm->D-ala) (middle of chain) → Two disacharide linked murein units, tetrapeptide corsslinked tetrapeptide (A2pm->D-ala) (middle of chain) + D-Alanine  (periplasm)
   Genes: G_CUJ57635__46__1 [CUJ57635.1] or G_CUJ53371__46__1 [CUJ53371.1] or G_CUJ57635__46__1 [CUJ57635.1] or G_CUJ57635__46__1 [CUJ57635.1]

13. Murein L,D-carboxypeptidase (murein5px4p) (periplasm) (MLDCP1App), EC 3.4.17.13
   H2O + Two disacharide linked murein units, pentapeptide crosslinked tetrapeptide (A2pm->D-ala) (middle of chain) → Two disacharide linked murein units, tripeptide crosslinked tetrapeptide (A2pm->D-ala) (middle of chain) + D-Alanyl-D-alanine  (periplasm)
   Genes: G_CUI31407__46__1 [CUI31407.1] or G_CUI36555__46__1 [CUI36555.1]

14. Murein L,D-carboxypeptidase (murein5px3p) (periplasm) (MLDCP3App), EC 3.4.17.13
   H2O + Two disacharide linked murein units, pentapeptide corsslinked tripeptide (A2pm->A2pm) (middle of chain) → D-Alanyl-D-alanine + Two disacharide linked murein units, tripeptide crosslinked tripeptide (A2pm->A2pm) (middle of chain)  (periplasm)
   Genes: G_CUI31407__46__1 [CUI31407.1] or G_CUI36555__46__1 [CUI36555.1]

Genes: G_CUJ57635__46__1, G_CUJ53371__46__1, G_CUJ01243__46__1, G_CUJ32247__46__1, G_CUJ54861__46__1, G_CUI45794__46__1, G_CUI90817__46__1, G_CUJ49870__46__1, G_CUI31407__46__1, G_CUI36555__46__1, G_CUJ01170__46__1